568813.3 (emmamglass/Bacterial_Pathogens_GENRE_Database): Cysteine and methionine metabolism
Organism: Streptococcus suis SC84
27 reactions and 28 genes.
The model file names no subsystems; reactions are grouped by the subsystem or pathway that their identifiers have in BiGG, VMH, KEGG or MetaCyc, so a group may be only a fragment of its pathway.
Identifiers like ssb:SSUBM407_0854 are KEGG genes, often of other species, which seem to stand in for this genome's matching genes.

1. 3-Mercaptolactate:NAD+ oxidoreductase (rxn02228_c), EC 1.1.1.27
   3-Mercaptolactate + NAD <-> Mercaptopyruvate + NADH + H+  (cytosol)
   Genes: ssb:SSUBM407_0854

2. CGT (rxn34671_c), EC 2.6.1.1, 2.6.1.3
   L-Glutamate + Mercaptopyruvate <-> 2-Oxoglutarate + L-Cysteine  (cytosol)
   Genes: taa:NMY3_02534

3. L-Cysteate:2-oxoglutarate aminotransferase (rxn33740_c), EC 2.6.1.1
   L-Cysteate + 2-Oxoglutarate <-> 3-Sulfopyruvate + L-Glutamate  (cytosol)
   Genes: taa:NMY3_02534

4. 3-Sulfino-L-Alanine:2-Oxoglutarate Aminotransferase (rxn33295_c), EC 2.6.1.1
   3-Sulfinoalanine + 2-Oxoglutarate <-> 3-Sulfinopyruvate + L-Glutamate  (cytosol)
   Genes: taa:NMY3_02534

5. 2-keto-4-methylthiobutyrate transamination (rxn32249_c), EC 2.6.1.5, 2.6.1.57
   4-methylthio 2-oxobutyrate + L-Glutamate <-> 2-Oxoglutarate + L-Methionine  (cytosol)
   Genes: mdv:C5Q96_00430

6. L-methionine:oxidized-thioredoxin S-oxidoreductase (rxn06077_c), EC 1.8.4.13, 1.8.4.14
   H2O + L-Methionine + trdox <-> L-Methionine S-oxide + trdrd  (cytosol)
   Genes: ssb:SSUBM407_1518

7. Methionine Adenosyltransferase (rxn28979_c), EC 2.5.1.6
   H2O + ATP + L-Methionine -> Phosphate + PPi + S-Adenosyl-L-methionine + H+  (cytosol)
   Genes: ssb:SSUBM407_1511

8. S-Adenosyl-L-methionine:L-homocysteine S-methyltransferase (rxn00452_c), EC 2.1.1.10
   S-Adenosyl-L-methionine + Homocysteine -> S-Adenosyl-homocysteine + L-Methionine + H+  (cytosol)
   Genes: ssu:SSU05_2024

9. DNA (cytosine-5-)-methyltransferase (rxn35283_c), EC 2.1.1.37
   DNA cytosine + S-Adenosyl-L-methionine <-> DNA 5-methylcytosine + S-Adenosyl-homocysteine + H+  (cytosol)
   Genes: leq:BCB68_09495 or ssb:SSUBM407_0935 or hpys:HPSA20_0063 or ank:AnaeK_3948

10. S-Adenosyl-L-homocysteine homocysteinylribohydrolase (rxn00143_c), EC 3.2.2.9
   H2O + S-Adenosyl-homocysteine <-> S-Ribosylhomocysteine + Adenine  (cytosol)
   Genes: ssb:SSUBM407_1471 or bagr:BA6348_10110

11. 5'-methylthioadenosine nucleosidase (rxn30734_c), EC 3.2.2.16, 3.2.2.9
   5-Methylthioadenosine + H2O <-> 5-Methylthio-D-ribose + Adenine  (cytosol)
   Genes: ssb:SSUBM407_1471 or bagr:BA6348_10110

12. S-(5-deoxy-D-ribos-5-yl)-L-homocysteine homocysteine-lyase[(4S)-4,5-dihydroxypentan-2,3-dione-forming] (rxn14169_c), EC 4.4.1.21
   S-Ribosylhomocysteine -> N-(3-Oxododecanoyl)homoserine lactone + Homocysteine  (cytosol)
   Genes: ssb:SSUBM407_0365

13. 5-Methyltetrahydropteroyltriglutamate---Homocysteine S-Methyltransferase (rxn35284_c), EC 2.1.1.14
   Homocysteine + 5-Methyltetrahydropteroyltri-L-glutamate -> L-Methionine + Tetrahydropteroyltri-L-glutamate  (cytosol)
   Genes: ssb:SSUBM407_1653 or ssb:SSUBM407_0638

14. 5-Methyltetrahydrofolate:L-homocysteine S-methyltransferase (rxn35345_c), EC 2.1.1.13
   Homocysteine + 5-Methyltetrahydrofolate <-> L-Methionine + Tetrahydrofolate  (cytosol)
   Genes: daa:AKL17_2636

15. S-Adenosyl-L-homocysteine hydrolase (rxn00141_c), EC 3.3.1.1
   S-Adenosyl-homocysteine + H2O <-> Homocysteine + Adenosine  (cytosol)

16. O-Acetyl-L-Homoserine Succinate-Lyase (Adding Cysteine) (rxn33298_c), EC 2.5.1.48
   O-Acetyl-L-homoserine + L-Cysteine -> Acetate + H+ + Cystathionine  (cytosol)
   Genes: ssb:SSUBM407_1453

17. O-Succinylhomoserine (Thiol)-Lyase (rxn28045_c), EC 2.5.1.48, 4.2.99.9
   L-Cysteine + O-Succinyl-L-homoserine -> (2R)-2-azaniumyl-4-{[(2R)-2-azaniumyl-2-carboxylatoethyl]sulfanyl}butanoate + Succinate + H+  (cytosol)
   Genes: ssb:SSUBM407_1453

18. Beta-cystathionase (rxn30634_c), EC 4.4.1.8
   H2O + (2R)-2-azaniumyl-4-{[(2R)-2-azaniumyl-2-carboxylatoethyl]sulfanyl}butanoate -> NH3 + Pyruvate + Homocysteine  (cytosol)
   Genes: ssb:SSUBM407_1452 or tta:Theth_1508

19. L-Cystine L-Cysteine-Lyase (Deaminating) (rxn01735_c), EC 4.4.1.1, 4.4.1.8
   L-Cystine + H2O <-> Thiocysteine + NH3 + Pyruvate  (cytosol)
   Genes: ssb:SSUBM407_1452 or tta:Theth_1508

20. L-Cysteine Hydrogen-Sulfide-Lyase (Deaminating; Pyruvate-Forming) (rxn33352_c), EC 4.1.99.1, 4.4.1.1, 4.4.1.28
   H2O + L-Cysteine -> NH3 + Pyruvate + H+ + H2S  (cytosol)
   Genes: ssb:SSUBM407_1452 or tta:Theth_1508

21. O-Acetyl-L-Homoserine:Hydrogen Sulfide S-(3-Amino-3-Carboxypropyl)Transferase (rxn35281_c), EC 2.5.1.49, 4.2.99.10
   H2S + O-Acetyl-L-homoserine -> Acetate + Homocysteine  (cytosol)
   Genes: ssb:SSUBM407_0892 or mgy:MGMSRv2__0393

22. Cysteine Synthase (rxn32343_c), EC 2.5.1.47, 2.5.1.65
   H2S + O-Acetyl-L-serine -> Acetate + L-Cysteine  (cytosol)
   Genes: ssb:SSUBM407_0379

23. L-Serine hydro-lyase (deaminating) (rxn00426_c), EC 4.3.1.17
   L-Serine <-> Dehydroalanine + H2O  (cytosol)
   Genes: ssb:SSUBM407_2013 or ssb:SSUBM407_2014

24. Homoserine O-Succinyltransferase (rxn33981_c), EC 2.3.1.46
   Succinyl-CoA + L-Homoserine -> CoA + O-Succinyl-L-homoserine  (cytosol)
   Genes: ssb:SSUBM407_0651

25. METBALT-RXN (rxn27994_c), EC 2.5.1.48, 4.3.1.-
   O-Succinyl-L-homoserine + H2O -> NH3 + Succinate + H+ + 2-Oxobutyrate  (cytosol)
   Genes: ssb:SSUBM407_1453

26. Acetyl-CoA:L-homoserine O-acetyltransferase (rxn01303_c), EC 2.3.1.31
   Acetyl-CoA + L-Homoserine -> CoA + O-Acetyl-L-homoserine  (cytosol)
   Genes: ssb:SSUBM407_0651

27. Serine Acetyltransferase (rxn27109_c), EC 2.3.1.30
   Acetyl-CoA + L-Serine <-> CoA + O-Acetyl-L-serine  (cytosol)
   Genes: mpl:Mpal_1220 or sxy:BE24_12200 or ssb:SSUBM407_1791